693988.0 (lanl/friendlyNets): L-methionine biosynthesis I
Organism: Bilophila sp. 4_1_30
3 reactions.
The model file names no subsystems; reactions are grouped by the subsystem or pathway that their identifiers have in BiGG, VMH, KEGG or MetaCyc, so a group may be only a fragment of its pathway.

- (2R)-2-azaniumyl-4-{[(2R)-2-azaniumyl-2-carboxylatoethyl]sulfanyl}butanoate -> Homocysteine + Dehydroalanine in the cytosol. rxn42332_c0, no gene assigned.
- Dehydroalanine -> 2-iminiopropanoate in the cytosol. rxn41492_c0, no gene assigned.
- H2O + 2-iminiopropanoate -> NH3 + Pyruvate in the cytosol. rxn44493_c0, no gene assigned.